A KEGG organism pathway
Organism: Rhizoctonia solani (Eukaryotes > Fungi > Basidiomycetes > Agaricomycetes)
Genes are placed on KEGG's reference pathway by orthology. The organism may not use every step.
Only part of this genome's gene assignments is listed here. (part 2 of 3)

Further reactions
3-Oxo-OPC4-CoA <=> (+)-7-Isojasmonic acid CoA. (+)-7-Isojasmonic acid CoA + Acetyl-CoA <=> CoA + 3-Oxo-OPC4-CoA (R07899, EC 2.3.1.16). Catalysed by acetyl-CoA acyltransferase 1: RhiXN_05406.
Hydrogen peroxide <=> Oxygen. 2 Hydrogen peroxide <=> Oxygen + 2 H2O (R00009, EC 1.11.1.6). Catalysed by catalase: RhiXN_05999.
Glyoxylate + L-Glutamate <=> 2-Oxoglutarate + Glycine. Glycine + 2-Oxoglutarate <=> Glyoxylate + L-Glutamate (R00372, EC 2.6.1.44). Catalysed by alanine-glyoxylate transaminase / serine-glyoxylate transaminase / serine-pyruvate transaminase: RhiXN_05068.
Glycine <=> L-Serine. 5,10-Methylenetetrahydrofolate + Glycine + H2O <=> Tetrahydrofolate + L-Serine (R00945, EC 2.1.2.1). Catalysed by glycine hydroxymethyltransferase: RhiXN_08575.
L-Serine + Glyoxylate <=> Hydroxypyruvate + Glycine (R00588, EC 2.6.1.45). Catalysed by alanine-glyoxylate transaminase / serine-glyoxylate transaminase / serine-pyruvate transaminase: RhiXN_05068.
Hydroxypyruvate <=> D-Glycerate. D-Glycerate + NAD+ <=> Hydroxypyruvate + NADH + H+ (R01388, EC 1.1.1.81). Catalysed by glyoxylate/hydroxypyruvate reductase: RhiXN_08543.
Hydroxypyruvate <=> D-Glycerate. D-Glycerate + NADP+ <=> Hydroxypyruvate + NADPH + H+ (R01392, EC 1.1.1.79, 1.1.1.81). Catalysed by glyoxylate/hydroxypyruvate reductase: RhiXN_08543.
Glycine <=> Ammonia. Glycine + Tetrahydrofolate + NAD+ <=> 5,10-Methylenetetrahydrofolate + Ammonia + CO2 + NADH + H+ (R01221, EC 1.4.1.27). Catalysed by dihydrolipoyl dehydrogenase: RhiXN_12123; glycine cleavage system T protein (aminomethyltransferase): RhiXN_02836.
4-Hydroxybenzoate + all-trans-Polyprenyl diphosphate <=> 4-Hydroxy-3-polyprenylbenzoate. all-trans-Polyprenyl diphosphate + 4-Hydroxybenzoate <=> 4-Hydroxy-3-polyprenylbenzoate + Diphosphate (R05000, EC 2.5.1.39). Catalysed by 4-hydroxybenzoate polyprenyltransferase: RhiXN_02640.
D-Fructose 6-phosphate <=> D-Mannose 6-phosphate. D-Mannose 6-phosphate <=> D-Fructose 6-phosphate (R00772, EC 5.3.1.8). Catalysed by mannose-6-phosphate isomerase: RhiXN_03739.
D-Mannose 6-phosphate <=> D-Mannose 1-phosphate (R01818, EC 5.4.2.8). Catalysed by phosphomannomutase: RhiXN_05169.
D-Mannose 1-phosphate <=> GDP-mannose. GTP + D-Mannose 1-phosphate <=> Diphosphate + GDP-mannose (R00885, EC 2.7.7.13). Catalysed by mannose-1-phosphate guanylyltransferase: RhiXN_02194.
Glycine <=> 5-Aminolevulinate. Succinyl-CoA + Glycine <=> 5-Aminolevulinate + CoA + CO2 (R00830, EC 2.3.1.37). Catalysed by 5-aminolevulinate synthase: RhiXN_00888.
Uroporphyrinogen III <=> Precorrin 2. 2 S-Adenosyl-L-methionine + Uroporphyrinogen III <=> 2 S-Adenosyl-L-homocysteine + Precorrin 2 (R03194, EC 2.1.1.107). Catalysed by uroporphyrin-III C-methyltransferase: RhiXN_09970.
Precorrin 2 <=> Sirohydrochlorin. Precorrin 2 + NAD+ <=> Sirohydrochlorin + NADH + H+ (R03947, EC 1.3.1.76). Catalysed by precorrin-2 dehydrogenase / sirohydrochlorin ferrochelatase: RhiXN_03076.
Sirohydrochlorin <=> Siroheme. Siroheme + 2 H+ <=> Fe2+ + Sirohydrochlorin (R02864, EC 4.99.1.4). Catalysed by precorrin-2 dehydrogenase / sirohydrochlorin ferrochelatase: RhiXN_03076.
L-Methionine <=> S-Adenosyl-L-methionine. Orthophosphate + Diphosphate + S-Adenosyl-L-methionine <=> ATP + L-Methionine + H2O (R00177, EC 2.5.1.6). Catalysed by S-adenosylmethionine synthetase: RhiXN_00334, RhiXN_02252.
L-Tryptophan <=> Tryptamine. L-Tryptophan <=> Tryptamine + CO2 (R00685, EC 4.1.1.105, 4.1.1.28). Catalysed by aromatic-L-amino-acid/L-tryptophan decarboxylase: RhiXN_06295.
Amylose <=> Starch (R02110, EC 2.4.1.18). Catalysed by 1,4-alpha-glucan branching enzyme: RhiXN_00859.
Isopentenyl diphosphate + Dimethylallyl diphosphate <=> Geranyl diphosphate. Dimethylallyl diphosphate + Isopentenyl diphosphate <=> Diphosphate + Geranyl diphosphate (R01658, EC 2.5.1.1). Catalysed by farnesyl diphosphate synthase: RhiXN_02515.
Isopentenyl diphosphate + Geranyl diphosphate <=> trans,trans-Farnesyl diphosphate. Geranyl diphosphate + Isopentenyl diphosphate <=> Diphosphate + trans,trans-Farnesyl diphosphate (R02003, EC 2.5.1.10). Catalysed by farnesyl diphosphate synthase: RhiXN_02515.
4'-Apo-beta,psi-caroten-4'-al <=> Neurosporaxanthin. 4'-Apo-beta,psi-caroten-4'-al + NAD+ + H2O <=> Neurosporaxanthin + NADH + H+ (R09783, EC 1.2.1.82). Catalysed by beta-apo-4'-carotenal oxygenase: RhiXN_00669.
O-Acetyl-L-serine + Hydrogen sulfide <=> L-Cysteine. O-Acetyl-L-serine + Hydrogen sulfide <=> L-Cysteine + Acetate (R00897, EC 2.5.1.47). Catalysed by cysteine synthase: RhiXN_06359, RhiXN_06731; O-acetylhomoserine/O-acetylserine sulfhydrylase: RhiXN_07688, RhiXN_07689.
L-Histidine => Hercynine. L-Histidine + 3 S-Adenosyl-L-methionine + H+ <=> Hercynine + 3 S-Adenosyl-L-homocysteine (R01169, EC 2.1.1.44). Catalysed by L-histidine Nalpha-methyltransferase / hercynylcysteine S-oxide synthase: RhiXN_01637.
trans,trans-Farnesyl diphosphate <=> ditrans,polycis-Polyprenyl diphosphate. trans,trans-Farnesyl diphosphate + n Isopentenyl diphosphate <=> ditrans,polycis-Polyprenyl diphosphate + n Diphosphate (R05556, EC 2.5.1.87). Catalysed by ditrans,polycis-polyprenyl diphosphate synthase: RhiXN_06256; dehydrodolichyl diphosphate syntase complex subunit NUS1: RhiXN_00579.
trans,trans-Farnesyl diphosphate <=> S-Farnesyl protein. trans,trans-Farnesyl diphosphate + Protein-cysteine <=> S-Farnesyl protein + Diphosphate (R09844, EC 2.5.1.58). Catalysed by protein farnesyltransferase subunit beta: RhiXN_07882; protein farnesyltransferase/geranylgeranyltransferase type-1 subunit alpha: RhiXN_00641.
S-Farnesyl protein <=> Protein C-terminal S-farnesyl-L-cysteine. S-Farnesyl protein + H2O <=> Protein C-terminal S-farnesyl-L-cysteine + Peptide (R09845, EC 3.4.24.84). Catalysed by STE24 endopeptidase: RhiXN_07908; intramembrane prenyl-peptidase: RhiXN_07369.
Protein C-terminal S-farnesyl-L-cysteine <=> Protein C-terminal S-farnesyl-L-cysteine methyl ester. S-Adenosyl-L-methionine + Protein C-terminal S-farnesyl-L-cysteine <=> S-Adenosyl-L-homocysteine + Protein C-terminal S-farnesyl-L-cysteine methyl ester (R04496, EC 2.1.1.100). Catalysed by protein-S-isoprenylcysteine O-methyltransferase: RhiXN_04418.
Farnesylcysteine <=> 2-trans,6-trans-Farnesal. Farnesylcysteine + Oxygen + H2O <=> 2-trans,6-trans-Farnesal + L-Cysteine + Hydrogen peroxide (R09562, EC 1.8.3.5, 1.8.3.6). Catalysed by prenylcysteine oxidase / farnesylcysteine lyase: RhiXN_02113, RhiXN_05282, RhiXN_05384.
Lanosterol <=> 4,4-Dimethyl-5alpha-cholesta-8,14,24-trien-3beta-ol. Lanosterol + 6 Reduced ferredoxin + 6 H+ + 3 Oxygen <=> 4,4-Dimethyl-5alpha-cholesta-8,14,24-trien-3beta-ol + Formate + 6 Oxidized ferredoxin + 4 H2O (R12323, EC 1.14.15.36). Catalysed by sterol 14alpha-demethylase: RhiXN_02876.
Acetyl-CoA + Oxaloacetate <=> Citrate. ATP + Citrate + CoA <=> ADP + Orthophosphate + Acetyl-CoA + Oxaloacetate (R00352, EC 2.3.3.8). Catalysed by ATP citrate (pro-S)-lyase: RhiXN_08221, RhiXN_08224.
Acetyl-CoA <=> Malonyl-CoA. ATP + Acetyl-CoA + HCO3- <=> ADP + Orthophosphate + Malonyl-CoA (R00742, EC 6.4.1.2). Catalysed by acetyl-CoA carboxylase / biotin carboxylase 1: RhiXN_05219.
Acetaldehyde <=> Acetate. Acetaldehyde + NAD+ + H2O <=> Acetate + NADH + H+ (R00710, EC 1.2.1.3). Catalysed by aldehyde dehydrogenase (NAD+): RhiXN_00610, RhiXN_00630, RhiXN_01195, RhiXN_01196; aldehyde dehydrogenase family 7 member A1: RhiXN_11030.
Acetate <=> Acetyl-CoA. ATP + Acetate + CoA <=> AMP + Diphosphate + Acetyl-CoA (R00235, EC 6.2.1.1). Catalysed by acetyl-CoA synthetase: RhiXN_11151.
Propanoyl-CoA + Acetyl-CoA <=> 2-Methylacetoacetyl-CoA. Propanoyl-CoA + Acetyl-CoA <=> CoA + 2-Methylacetoacetyl-CoA (R00927, EC 2.3.1.16). Catalysed by acetyl-CoA acyltransferase 2: RhiXN_09637; acetyl-CoA acyltransferase 1: RhiXN_05406.
cis-beta-D-Glucosyl-2-hydroxycinnamate <=> cis-2-Hydroxycinnamate. cis-beta-D-Glucosyl-2-hydroxycinnamate + H2O <=> cis-2-Hydroxycinnamate + D-Glucose (R04998, EC 3.2.1.21). Catalysed by beta-glucosidase: RhiXN_10371, RhiXN_11105; beta-glucosidase: RhiXN_00975, RhiXN_01632, RhiXN_02019, RhiXN_04159, RhiXN_04601, RhiXN_05783, RhiXN_05784, RhiXN_05785, RhiXN_09433, RhiXN_09927, RhiXN_12174, RhiXN_12202.
Malonyl-CoA <=> Dodecanoyl-[acyl-carrier protein]. Malonyl-CoA + Acetyl-CoA <=> Dodecanoyl-[acyl-carrier protein] (R11671). Catalysed by 3-oxoacyl-[acyl-carrier protein] reductase: RhiXN_01077.
4-Hydroxybenzoate + all-trans-Nonaprenyl diphosphate <=> 3-Nonaprenyl-4-hydroxybenzoate. all-trans-Nonaprenyl diphosphate + 4-Hydroxybenzoate <=> Diphosphate + 3-Nonaprenyl-4-hydroxybenzoate (R07273, EC 2.5.1.39). Catalysed by 4-hydroxybenzoate polyprenyltransferase: RhiXN_02640.
L-Aspartate <=> Oxaloacetate. L-Aspartate + 2-Oxoglutarate <=> Oxaloacetate + L-Glutamate (R00355, EC 2.6.1.1). Catalysed by aspartate aminotransferase, cytoplasmic: RhiXN_02030; aspartate aminotransferase, mitochondrial: RhiXN_11552.
Oxaloacetate <=> Phosphoenolpyruvate. ATP + Oxaloacetate <=> ADP + Phosphoenolpyruvate + CO2 (R00341, EC 4.1.1.49). Catalysed by phosphoenolpyruvate carboxykinase (ATP): RhiXN_06279.
Pyruvate <=> Phosphoenolpyruvate. ATP + Pyruvate <=> ADP + Phosphoenolpyruvate (R00200, EC 2.7.1.40). Catalysed by pyruvate kinase: RhiXN_00816.
Pyruvate <=> Acetyl-CoA. Pyruvate + CoA + NAD+ <=> Acetyl-CoA + CO2 + NADH + H+ (R00209, EC 1.2.1.104). Catalysed by pyruvate dehydrogenase E1 component subunit alpha: RhiXN_03056; pyruvate dehydrogenase E1 component subunit beta: RhiXN_04152; dihydrolipoyl dehydrogenase: RhiXN_12123; pyruvate dehydrogenase E2 component (dihydrolipoyllysine-residue acetyltransferase): RhiXN_11332.
3,4-Dihydroxy-L-phenylalanine <=> Dopamine. 3,4-Dihydroxy-L-phenylalanine <=> Dopamine + CO2 (R02080, EC 4.1.1.28). Catalysed by aromatic-L-amino-acid/L-tryptophan decarboxylase: RhiXN_06295.
Dopamine <=> 3,4-Dihydroxyphenylacetaldehyde. Dopamine + H2O + Oxygen <=> 3,4-Dihydroxyphenylacetaldehyde + Ammonia + Hydrogen peroxide (R04300, EC 1.4.3.21). Catalysed by primary-amine oxidase: RhiXN_02589.
L-Tyrosine <=> 3,4-Dihydroxy-L-phenylalanine. L-Tyrosine + Oxygen <=> 3,4-Dihydroxy-L-phenylalanine + H2O (R00731, EC 1.14.18.1). Catalysed by tyrosinase: RhiXN_01179, RhiXN_01663, RhiXN_02269, RhiXN_02296, RhiXN_02337, RhiXN_05404, RhiXN_05782, RhiXN_06103, RhiXN_07540, RhiXN_07541, RhiXN_07864, RhiXN_09964, RhiXN_09966, RhiXN_09976, RhiXN_10066, RhiXN_10070, RhiXN_10078, RhiXN_11415, RhiXN_11533, RhiXN_11534, RhiXN_12287.
L-Tyrosine <=> 3-(4-Hydroxyphenyl)pyruvate. L-Tyrosine + 2-Oxoglutarate <=> 3-(4-Hydroxyphenyl)pyruvate + L-Glutamate (R00734, EC 2.6.1.1, 2.6.1.5, 2.6.1.57, 2.6.1.9). Catalysed by histidinol-phosphate aminotransferase: RhiXN_08499; aromatic amino acid aminotransferase I / 2-aminoadipate transaminase: RhiXN_04072; aspartate aminotransferase, cytoplasmic: RhiXN_02030; aspartate aminotransferase, mitochondrial: RhiXN_11552.
L-Tyrosine <=> Tyramine. L-Tyrosine <=> Tyramine + CO2 (R00736, EC 4.1.1.28). Catalysed by aromatic-L-amino-acid/L-tryptophan decarboxylase: RhiXN_06295.
Tyramine <=> Dopamine. Tyramine + Oxygen + NADH + H+ <=> Dopamine + NAD+ + H2O (R02383, EC 1.14.18.1). Catalysed by tyrosinase: RhiXN_01179, RhiXN_01663, RhiXN_02269, RhiXN_02296, RhiXN_02337, RhiXN_05404, RhiXN_05782, RhiXN_06103, RhiXN_07540, RhiXN_07541, RhiXN_07864, RhiXN_09964, RhiXN_09966, RhiXN_09976, RhiXN_10066, RhiXN_10070, RhiXN_10078, RhiXN_11415, RhiXN_11533, RhiXN_11534, RhiXN_12287.
Dimethylallyl diphosphate <=> tRNA containing 6-isopentenyladenosine. Dimethylallyl diphosphate + tRNA adenine <=> Diphosphate + tRNA containing 6-isopentenyladenosine (R01122, EC 2.5.1.75). Catalysed by tRNA dimethylallyltransferase: RhiXN_01940.
Menaquinone <=> Menaquinol. Menaquinone + H+ + NADH <=> Menaquinol + NAD+ (R02964, EC 1.6.5.2). Catalysed by NAD(P)H dehydrogenase (quinone): RhiXN_00624, RhiXN_00752, RhiXN_01477.
Phylloquinol <=> Phylloquinone. Phylloquinone + NADH + H+ <=> Phylloquinol + NAD+ (R03816, EC 1.6.5.2). Catalysed by NAD(P)H dehydrogenase (quinone): RhiXN_00624, RhiXN_00752, RhiXN_01477.
L-Glutamate <=> 2-Oxoglutarate. 2 L-Glutamate + NAD+ <=> L-Glutamine + 2-Oxoglutarate + NADH + H+ (R00093, EC 1.4.1.14). Catalysed by glutamate synthase (NADH): RhiXN_02756.
2-Oxoglutarate <=> (R)-2-Hydroxybutane-1,2,4-tricarboxylate. Acetyl-CoA + H2O + 2-Oxoglutarate <=> (R)-2-Hydroxybutane-1,2,4-tricarboxylate + CoA (R00271, EC 2.3.3.14). Catalysed by homocitrate synthase: RhiXN_02664.
2-Oxoglutarate <=> Succinyl-CoA. 2-Oxoglutarate + CoA + NAD+ <=> Succinyl-CoA + CO2 + NADH + H+ (R08549, EC 1.2.1.105). Catalysed by 2-oxoglutarate dehydrogenase E1 component: RhiXN_09325; dihydrolipoyl dehydrogenase: RhiXN_12123; 2-oxoglutarate dehydrogenase E2 component (dihydrolipoamide succinyltransferase): RhiXN_00646.
L-Glutamate <=> L-Glutamyl 5-phosphate. ATP + L-Glutamate <=> ADP + L-Glutamyl 5-phosphate (R00239, EC 2.7.2.11). Catalysed by glutamate 5-kinase: RhiXN_01447.
L-Glutamate <=> N-Acetyl-L-glutamate. Acetyl-CoA + L-Glutamate <=> CoA + N-Acetyl-L-glutamate (R00259, EC 2.3.1.1). Catalysed by amino-acid N-acetyltransferase: RhiXN_06293; glutamate N-acetyltransferase / amino-acid N-acetyltransferase: RhiXN_04858.
N-Acetyl-L-glutamate <=> N-Acetyl-L-glutamate 5-phosphate. ATP + N-Acetyl-L-glutamate <=> ADP + N-Acetyl-L-glutamate 5-phosphate (R02649, EC 2.7.2.8). Catalysed by N-acetyl-gamma-glutamyl-phosphate reductase / acetylglutamate kinase: RhiXN_05512.
Uroporphyrinogen I <=> Coproporphyrinogen I. Uroporphyrinogen I <=> Coproporphyrinogen I + 4 CO2 (R04972, EC 4.1.1.37). Catalysed by uroporphyrinogen decarboxylase: RhiXN_03750.
Coproporphyrinogen III <=> Coproporphyrin III. Coproporphyrinogen III + 3 Oxygen <=> Coproporphyrin III + 3 Hydrogen peroxide (R04178, EC 1.3.3.15). Catalysed by protoporphyrinogen/coproporphyrinogen III oxidase: RhiXN_06184.
Heme <=> Heme O. Heme + H2O + trans,trans-Farnesyl diphosphate <=> Heme O + Diphosphate (R07411, EC 2.5.1.141). Catalysed by heme o synthase: RhiXN_03317.
Heme O <=> Heme A. Heme O + H2O + 2 Acceptor <=> Heme A + 2 Reduced acceptor (R07412, EC 1.17.99.9). Catalysed by heme a synthase: RhiXN_00598.
Heme <=> Biliverdin. Heme + 6 Reduced ferredoxin + 3 Oxygen + 6 H+ <=> Biliverdin + Fe2+ + CO + 6 Oxidized ferredoxin + 3 H2O (R11579, EC 1.14.15.20). Catalysed by heme oxygenase (biliverdin-producing, ferredoxin): RhiXN_09087, RhiXN_09094.
3-Phospho-D-glycerate <=> 3-Phospho-D-glyceroyl phosphate. ATP + 3-Phospho-D-glycerate <=> ADP + 3-Phospho-D-glyceroyl phosphate (R01512, EC 2.7.2.3). Catalysed by phosphoglycerate kinase: RhiXN_01564.
3-Phospho-D-glycerate <=> 3-Phosphonooxypyruvate. 3-Phospho-D-glycerate + NAD+ <=> 3-Phosphonooxypyruvate + NADH + H+ (R01513, EC 1.1.1.95). Catalysed by D-3-phosphoglycerate dehydrogenase / 2-oxoglutarate reductase: RhiXN_00348.
L-Serine <=> Pyruvate. L-Serine <=> Pyruvate + Ammonia (R00220, EC 4.3.1.17, 4.3.1.19). Catalysed by threonine dehydratase: RhiXN_06614; L-serine/L-threonine ammonia-lyase: RhiXN_02659.
O-Phospho-L-serine <=> 3-Phosphonooxypyruvate. O-Phospho-L-serine + 2-Oxoglutarate <=> 3-Phosphonooxypyruvate + L-Glutamate (R04173, EC 2.6.1.52). Catalysed by phosphoserine aminotransferase: RhiXN_04113.
L-Serine <=> L-Cysteine. L-Serine + Hydrogen sulfide <=> L-Cysteine + H2O (R00891, EC 4.2.1.22). Catalysed by cystathionine beta-synthase: RhiXN_08483.
L-Serine <=> L-Cystathionine. L-Serine + L-Homocysteine <=> L-Cystathionine + H2O (R01290, EC 4.2.1.22). Catalysed by cystathionine beta-synthase: RhiXN_08483.
L-Cystathionine <=> L-Cysteine. L-Cystathionine + H2O <=> L-Cysteine + Ammonia + 2-Oxobutanoate (R01001, EC 4.4.1.1). Catalysed by cystathionine gamma-lyase: RhiXN_08362, RhiXN_12300, RhiXN_12301.
2-Oxo-5-methylthiopentanoic acid <=> Homomethionine. 2-Oxo-5-methylthiopentanoic acid + L-Amino acid <=> Homomethionine + 2-Oxo acid (R08622, EC 2.6.1.-). Catalysed by branched-chain amino acid aminotransferase: RhiXN_01015, RhiXN_01084.
L-Homocysteine <=> L-Methionine. 5-Methyltetrahydropteroyltri-L-glutamate + L-Homocysteine <=> Tetrahydropteroyltri-L-glutamate + L-Methionine (R04405, EC 2.1.1.14). Catalysed by 5-methyltetrahydropteroyltriglutamate--homocysteine methyltransferase: RhiXN_03882.
L-Homocysteine <=> L-Methionine. S-Methyl-L-methionine + L-Homocysteine <=> 2 L-Methionine (R11063, EC 2.1.1.10). Catalysed by homocysteine S-methyltransferase: RhiXN_06585.
2-Phospho-D-glycerate <=> Phosphoenolpyruvate. 2-Phospho-D-glycerate <=> Phosphoenolpyruvate + H2O (R00658, EC 4.2.1.11). Catalysed by enolase 1/2/3: RhiXN_09754.
2-Phospho-D-glycerate <=> 3-Phospho-D-glycerate (R01518, EC 5.4.2.12). Catalysed by 2,3-bisphosphoglycerate-independent phosphoglycerate mutase: RhiXN_02773.
Ammonia <=> L-Glutamine. L-Glutamine + H2O <=> L-Glutamate + Ammonia (R00256, EC 6.3.5.5). Catalysed by carbamoyl-phosphate synthase large subunit: RhiXN_07420; carbamoyl-phosphate synthase small subunit: RhiXN_06553; carbamoyl-phosphate synthase / aspartate carbamoyltransferase: RhiXN_07705.
ATP + Glycerol <=> ADP + sn-Glycerol 3-phosphate (R00847, EC 2.7.1.30). Catalysed by glycerol kinase: RhiXN_09147.
ATP + Glycerone <=> ADP + Glycerone phosphate (R01011, EC 2.7.1.29). Catalysed by triose/dihydroxyacetone kinase / FAD-AMP lyase (cyclizing): RhiXN_04987.
ADP <=> ATP. ATP + H2O <=> ADP + Orthophosphate (R00086, EC 3.6.1.5). Catalysed by Golgi apyrase: RhiXN_04466.
Links 1-Acylglycerol and Glycerol. 1-Acylglycerol + H2O <=> Glycerol + Fatty acid (R01351, EC 3.1.1.23). Catalysed by acylglycerol lipase: RhiXN_08580.
Links D-Glyceraldehyde and D-Glycerate. D-Glyceraldehyde + NAD+ + H2O <=> D-Glycerate + NADH + H+ (R01752, EC 1.2.1.3). Catalysed by aldehyde dehydrogenase (NAD+): RhiXN_00610, RhiXN_00630, RhiXN_01195, RhiXN_01196; aldehyde dehydrogenase family 7 member A1: RhiXN_11030.
Links Glycerol and Glycerone. Glycerol + NADP+ <=> Glycerone + NADPH + H+ (R01039, EC 1.1.1.156). Catalysed by glycerol 2-dehydrogenase (NADP+): RhiXN_00273, RhiXN_04128, RhiXN_07328, RhiXN_07329.
Links Triacylglycerol and 1,2-Diacyl-sn-glycerol. Triacylglycerol + H2O <=> 1,2-Diacyl-sn-glycerol + Fatty acid (R02250, EC 3.1.1.3). Catalysed by triacylglycerol lipase: RhiXN_08821, RhiXN_11522; lipase ATG15: RhiXN_00097, RhiXN_01450.
1,2-Diacyl-sn-glycerol <=> Phosphatidate. Phosphatidate + H2O <=> 1,2-Diacyl-sn-glycerol + Orthophosphate (R02239, EC 3.1.3.4). Catalysed by phosphatidate phosphatase LPIN: RhiXN_04245; diacylglycerol diphosphate phosphatase / phosphatidate phosphatase: RhiXN_01864, RhiXN_07137, RhiXN_10580.
Phosphatidylserine <=> Phosphatidylethanolamine. Phosphatidylserine <=> Phosphatidylethanolamine + CO2 (R02055, EC 4.1.1.65). Catalysed by phosphatidylserine decarboxylase: RhiXN_01067, RhiXN_01303, RhiXN_03131, RhiXN_05072, RhiXN_08688, RhiXN_08820, RhiXN_08831, RhiXN_08841.
Phosphatidylethanolamine <=> Phosphatidate. Phosphatidylethanolamine + H2O <=> Ethanolamine + Phosphatidate (R02051, EC 3.1.4.4). Catalysed by phospholipase D1/2: RhiXN_01955, RhiXN_03557, RhiXN_07849.
Phosphatidate <=> CDP-diacylglycerol. CTP + Phosphatidate <=> Diphosphate + CDP-diacylglycerol (R01799, EC 2.7.7.41). Catalysed by phosphatidate cytidylyltransferase: RhiXN_06540.
Phosphatidylcholine <=> Phosphatidate. Phosphatidylcholine + H2O <=> Phosphatidate + Choline (R01310, EC 3.1.4.4). Catalysed by phospholipase D1/2: RhiXN_01955, RhiXN_03557, RhiXN_07849.
Phosphatidate <=> 1-Acyl-sn-glycerol 3-phosphate. Phosphatidate + CoA <=> 1-Acyl-sn-glycerol 3-phosphate + Acyl-CoA (R02241, EC 2.3.1.51). Catalysed by lysophosphatidate acyltransferase: RhiXN_03779; lysophospholipid acyltransferase: RhiXN_03881.
Links 1,2-Diacyl-sn-glycerol and Triacylglycerol. Phospholipid + 1,2-Diacyl-sn-glycerol <=> Lysophospholipid + Triacylglycerol (R05333, EC 2.3.1.158). Catalysed by phospholipid:diacylglycerol acyltransferase: RhiXN_07200.
1,2-Diacyl-sn-glycerol <=> Phosphatidate. CTP + 1,2-Diacyl-sn-glycerol <=> CDP + Phosphatidate (R09944, EC 2.7.1.174). Catalysed by diacylglycerol kinase (CTP): RhiXN_10847.
Phosphatidylethanolamine <=> Phosphatidyl-N-methylethanolamine. S-Adenosyl-L-methionine + Phosphatidylethanolamine <=> S-Adenosyl-L-homocysteine + Phosphatidyl-N-methylethanolamine (R02056, EC 2.1.1.17). Catalysed by phosphatidylethanolamine/phosphatidyl-N-methylethanolamine N-methyltransferase: RhiXN_12137; phosphatidylethanolamine N-methyltransferase: RhiXN_02429, RhiXN_08200.
Phosphatidyl-N-methylethanolamine <=> Phosphatidyl-N-dimethylethanolamine. S-Adenosyl-L-methionine + Phosphatidyl-N-methylethanolamine <=> S-Adenosyl-L-homocysteine + Phosphatidyl-N-dimethylethanolamine (R03424, EC 2.1.1.71). Catalysed by phosphatidylethanolamine/phosphatidyl-N-methylethanolamine N-methyltransferase: RhiXN_12137.
Phosphatidyl-N-dimethylethanolamine <=> Phosphatidylcholine. S-Adenosyl-L-methionine + Phosphatidyl-N-dimethylethanolamine <=> S-Adenosyl-L-homocysteine + Phosphatidylcholine (R01320, EC 2.1.1.71). Catalysed by phosphatidylethanolamine/phosphatidyl-N-methylethanolamine N-methyltransferase: RhiXN_12137.
Phosphatidylethanolamine <=> 1,2-Diacyl-sn-glycerol. CDP-ethanolamine + 1,2-Diacyl-sn-glycerol <=> CMP + Phosphatidylethanolamine (R02057, EC 2.7.8.1). Catalysed by ethanolaminephosphotransferase: RhiXN_09968.
Phosphatidylserine <=> Phosphatidylethanolamine. Phosphatidylethanolamine + L-Serine <=> Phosphatidylserine + Ethanolamine (R07376, EC 2.7.8.29). Catalysed by phosphatidylserine synthase 2: RhiXN_09176.
L-Ornithine <=> L-Glutamate 5-semialdehyde. L-Ornithine + 2-Oxoglutarate <=> L-Glutamate 5-semialdehyde + L-Glutamate (R00667, EC 2.6.1.13). Catalysed by ornithine--oxo-acid transaminase: RhiXN_06499.
L-Glutamate 5-semialdehyde <=> L-Glutamyl 5-phosphate. L-Glutamate 5-semialdehyde + Orthophosphate + NADP+ <=> L-Glutamyl 5-phosphate + NADPH + H+ (R03313, EC 1.2.1.41). Catalysed by glutamate-5-semialdehyde dehydrogenase: RhiXN_05163.
N-Acetyl-L-glutamate 5-semialdehyde <=> N-Acetyl-L-glutamate 5-phosphate. N-Acetyl-L-glutamate 5-semialdehyde + Orthophosphate + NADP+ <=> N-Acetyl-L-glutamate 5-phosphate + NADPH + H+ (R03443, EC 1.2.1.38). Catalysed by N-acetyl-gamma-glutamyl-phosphate reductase / acetylglutamate kinase: RhiXN_05512.
L-Ornithine <=> Putrescine. L-Ornithine <=> Putrescine + CO2 (R00670, EC 4.1.1.17). Catalysed by ornithine decarboxylase: RhiXN_02872.
N-Methylputrescine <=> 1-Methylpyrrolinium. N-Methylputrescine + Oxygen + H+ <=> 1-Methylpyrrolinium + Hydrogen peroxide + Ammonia (R04027, EC 1.4.3.21). Catalysed by primary-amine oxidase: RhiXN_02589.
S-Adenosylmethioninamine + Putrescine <=> Spermidine. S-Adenosylmethioninamine + Putrescine <=> 5'-Methylthioadenosine + Spermidine (R01920, EC 2.5.1.16). Catalysed by spermidine synthase / saccharopine dehydrogenase (NADP+, L-glutamate-forming): RhiXN_07834.
sn-Glycerol 3-phosphate <=> Glycerone phosphate. sn-Glycerol 3-phosphate + NAD+ <=> Glycerone phosphate + NADH + H+ (R00842, EC 1.1.1.8). Catalysed by glycerol-3-phosphate dehydrogenase (NAD+): RhiXN_00919, RhiXN_00920.
sn-Glycerol 3-phosphate <=> Glycerone phosphate. sn-Glycerol 3-phosphate + FAD <=> Glycerone phosphate + FADH2 (R00848, EC 1.1.5.3). Catalysed by glycerol-3-phosphate dehydrogenase: RhiXN_09235.
sn-Glycerol 3-phosphate <=> 1-Acyl-sn-glycerol 3-phosphate. sn-Glycerol 3-phosphate + Acyl-CoA <=> 1-Acyl-sn-glycerol 3-phosphate + CoA (R00851, EC 2.3.1.15). Catalysed by glycerol-3-phosphate O-acyltransferase / dihydroxyacetone phosphate acyltransferase: RhiXN_04297, RhiXN_06610.
D-Ribulose 5-phosphate <=> D-Xylulose 5-phosphate (R01529, EC 5.1.3.1). Catalysed by ribulose-phosphate 3-epimerase: RhiXN_00813.
4-Hydroxy-3-polyprenylbenzoate <=> 3,4-Dihydroxy-5-polyprenylbenzoate. 4-Hydroxy-3-polyprenylbenzoate + 2 Reduced [2Fe-2S] ferredoxin + Oxygen + 2 H+ <=> 3,4-Dihydroxy-5-polyprenylbenzoate + 2 Oxidized [2Fe-2S] ferredoxin + H2O (R08770, EC 1.14.15.45). Catalysed by 4-hydroxy-3-polyprenylbenzoate 5-hydroxylase / 2-methoxy-6-polyprenylphenol 4-hydroxylase: RhiXN_05166.
3-Methoxy-4-hydroxy-5-polyprenylbenzoate <=> 2-Polyprenyl-6-methoxyphenol. 3-Methoxy-4-hydroxy-5-polyprenylbenzoate <=> 2-Polyprenyl-6-methoxyphenol + CO2 (R08772, EC 4.1.1.130). Catalysed by 4-hydroxy-3-methoxy-5-polyprenylbenzoate decarboxylase: RhiXN_02623.
2-Polyprenyl-6-methoxyphenol <=> 2-Polyprenyl-6-methoxy-1,4-benzoquinone. 2-Polyprenyl-6-methoxyphenol + Oxygen <=> 2-Polyprenyl-6-methoxy-1,4-benzoquinone + H2O (R08773, EC 1.14.13.-). Catalysed by 4-hydroxy-3-polyprenylbenzoate 5-hydroxylase / 2-methoxy-6-polyprenylphenol 4-hydroxylase: RhiXN_05166.

This pathway is Biosynthesis of secondary metabolites - Rhizoctonia solani.
KEGG pathway rsx01110
